Organism: Homo sapiens
Category: Metabolic

## Summary
A triglyceride (TG, triacylglycerol, TAG, or triacylglyceride) is an ester derived from glycerol and three fatty acids. Triglycerides are the main constituents of body fat in humans and other animals, as well as vegetable fat. They are also present in the blood to enable the bidirectional transference of adipose fat and blood glucose from the liver, and are a major component of human skin oils. (Wikipedia) De novo biosynthesis of triglycerides is also known as the phosphatidic acid pathway, and it is mainly associated with the liver and adipose tissue. All membrane-localized enzymes are coloured dark green in the image. First, dihydroxyacetone phosphate (or glycerone phosphate) from glycolysis is used by the cytosolic enzyme glycerol-3-phosphate dehydrogenase [NAD(+)] to synthesize sn-glycerol 3-phosphate. Second, the mitochondrial outer membrane enzyme glycerol-3-phosphate acyltransferase esterifies an acyl-group to the sn-1 position of sn-glycerol 3-phosphate to form 1-acyl-sn-glycerol 3-phosphate (lysophosphatidic acid or LPA). The next three steps are localized to the endoplasmic reticulum membrane. The enzyme 1-acyl-sn-glycerol-3-phosphate acyltransferase converts LPA into phosphatidic acid (1,2-diacyl-sn-glycerol 3-phosphate) by esterifying an acyl-group to the sn-2 position of the glycerol backbone. Next, magnesium-dependent phosphatidate phosphatase catalyzes the conversion of phosphatidic acid into diacylglycerol. Last, the enzyme diacylglycerol O-acyltransferase synthesizes triacylglycerol from diacylglycerol and a fatty acyl-CoA.

## Steps
1. NADH + Dihydroxyacetone phosphate + Hydrogen Ion => NAD + Glycerol 3-phosphate; catalyst: Glycerol-3-phosphate dehydrogenase [NAD(+)], cytoplasmic (GPD1)
2. Isotetracosanoyl-CoA + Glycerol 3-phosphate => Coenzyme A + LPA(i-24:0/0:0); catalyst: Glycerol-3-phosphate acyltransferase 1, mitochondrial (GPAM)
3. LPA(i-24:0/0:0) + Isoeicosanoyl-CoA => Coenzyme A + PA(i-24:0/i-20:0); catalyst: 1-acyl-sn-glycerol-3-phosphate acyltransferase alpha (AGPAT1)
4. Water + PA(i-24:0/i-20:0) => DG(i-24:0/i-20:0/0:0) + Phosphate; catalyst: Phosphatidate phosphatase LPIN1 (LPIN1)
5. Isodocosanoyl-CoA + DG(i-24:0/i-20:0/0:0) => Coenzyme A + TG(i-24:0/i-20:0/i-22:0); catalyst: Diacylglycerol O-acyltransferase 1 (DGAT1)

## Linked pathways
Glycolysis via Dihydroxyacetone phosphate

## Proteins
Glycerol-3-phosphate acyltransferase 1, mitochondrial (GPAM, Q9HCL2); Glycerol-3-phosphate dehydrogenase [NAD(+)], cytoplasmic (GPD1, P21695); 1-acyl-sn-glycerol-3-phosphate acyltransferase alpha (AGPAT1, Q99943); Diacylglycerol O-acyltransferase 1 (DGAT1, O75907); Phosphatidate phosphatase LPIN1 (LPIN1, Q14693)

## Metabolites
Coenzyme A; DG(i-24:0/i-20:0/0:0); Dihydroxyacetone phosphate; Glycerol 3-phosphate; Hydrogen Ion; Isodocosanoyl-CoA; Isoeicosanoyl-CoA; Isotetracosanoyl-CoA; LPA(i-24:0/0:0); NAD; NADH; PA(i-24:0/i-20:0); Phosphate; TG(i-24:0/i-20:0/i-22:0); Water

## References
PMID 18238778, PMID 21873652, PMID 16214399, PMID 8944226, PMID 24549054, PMID 7772607, PMID 14702039, PMID 17974005

Pathway: De Novo Triacylglycerol Biosynthesis TG(i-24:0/i-20:0/i-22:0) (SMP0043233, PW044137)